Exchange and demand reactions in Rothia dentocariosa ATCC 17931
Subsystem of 762948.4 (emmamglass/PATHGENN), a genome-scale metabolic model of Rothia dentocariosa ATCC 17931. It holds 45 reactions.

Boundary reactions, extracellular, both ways: Mg; Phosphate; L-Cysteine; H2O; L-Isoleucine; L-Valine; Nicotinamide; L-Methionine; Mn2+; Ca2+; Fe2+; L-Tryptophan; Cl-; Riboflavin; Pyridoxol; Co2+; BIOT; K+; L-Arginine; L-Lysine; L-Tyrosine; Thyminose; Folate; Na+; L-Leucine; L-Histidine; PAN; L-Alanine; L-Asparagine; L-Aspartate; L-Glutamine; L-Glutamate; Glycine; L-Phenylalanine; L-Proline; L-Serine; L-Threonine; D-Glucose; HYXN; Cytosine.
Boundary reactions, cytosol, both ways: H2CO3; Nitrate; Oxaloacetate; N2.
Boundary reactions, cytosol, leaves the system: Biomass.